AGORA2 Streptococcus pneumoniae 6901 05: Reactions with no subsystem
Organism: Streptococcus pneumoniae 6901 05
4 reactions and 5 genes.

1. ATP synthase (four protons for one ATP), EC 3.6.3.14
   ADP [cytosol] + 4 H+ [extracellular space] + phosphate [cytosol] => ATP [cytosol] + H2O [cytosol] + 3 H+ [cytosol]
   Genes: unknown gene and SPAR122_RS09940 and SPAR122_RS09945 and SPAR122_RS09955 and unknown genes and SPAR122_RS09960 and unknown gene and SPAR122_RS09950
   MetaNetX MNXR81785

2. Trimethylamine N-oxide reductase (menaquinol 8), EC 1.6.6.9
   H+ + Menaquinol 8 + Trimethylamine N-oxide => H2O + Menaquinone 8 + trimethylamine  (cytosol)
   MetaNetX MNXR26708

3. bio1
   0.0079397 10-Formyltetrahydrofolate + 0.0079397 2-Demethylmenaquinone 8 + 0.0079397 5-Methyltetrahydrofolate + 0.0079397 acyl carrier protein + 0.0018061 Peptidoglycan polymer (n subunits) + 0.0079397 Adenosylcobalamin + 0.0018061 Anteisoheptadecanoyllipoteichoic acid (n=24), linked, unsubstituted + 0.0018061 Anteisoheptadecanoyllipoteichoic acid (n=24), linked, N-acetyl-D-glucosamine + 0.0018061 Anteisoheptadecanoyllipoteichoic acid (n=24), linked, D-alanine substituted + 0.0018061 Anteisoheptadecanoyllipoteichoic acid (n=24), linked, glucose substituted + 0.26756 L-alanine + 0.0079397 S-Adenosyl-L-methionine + 0.1934 L-arginine + 0.14833 L-asparagine + 0.14833 L-aspartate + 41.2914 ATP + 0.0079397 calcium(2+) + 0.0079397 Chloride + 0.0085871 cardiolipin (tetraoctadecanoyl, n-C18:0) + 0.0085871 cardiolipin (14-methyl-hexadecanoyl, anteiso-C17) + 0.0085871 cardiolipin (15-methyl-hexadecanoyl, iso-C17) + 0.0079397 CoA + 0.0079397 Co2+ + 0.026124 CTP + 0.0079397 Cu2+ + 0.056954 L-cysteine + 0.016206 dATP + 0.01067 dCTP + 0.01067 dGTP + DNA replication + 0.016206 dTTP + 0.0079397 FAD + 0.0079397 Fe2+ + 0.0079397 Fe3+ + 0.261 L-glutamine + 0.261 L-glutamate + 0.40933 Glycine + 0.0018061 glycerol teichoic acid (n=45), linked, unsubstituted + 0.0018061 glycerol teichoic acid (n=45), linked, D-ala substituted + 0.0018061 glycerol teichoic acid (n=45), linked, glucose substituted + 0.0079397 Reduced glutathione + 0.042403 GTP + 41.257 H+ + 0.081948 L-histidine + 0.0018061 Isoheptadecanoyllipoteichoic acid (n=24), linked, unsubstituted + 0.0018061 Isoheptadecanoyllipoteichoic acid (n=24), linked, N-acetyl-D-glucosamine + 0.0018061 Isoheptadecanoyllipoteichoic acid (n=24), linked, D-alanine substituted + 0.0018061 Isoheptadecanoyllipoteichoic acid (n=24), linked, glucose substituted + 0.27043 L-isoleucine + 0.0079397 potassium + 0.34746 L-leucine + 0.3237 L-lysine + 0.1135 L-methionine + 0.0079397 magnesium + 0.0079397 Mn2+ + 0.0079397 Menaquinone 8 + 0.0079397 NAD+ + 0.0079397 NADP+ + 0.0085871 phosphatidylethanolamine (dioctadecanoyl, n-C18:0) + 0.0085871 Phosphatidylethanolamine (14-methyl-hexadecanoyl, anteiso-C17) + 0.0085871 Phosphatidylethanolamine (15-methyl-hexadecanoyl, iso-C17) + 0.0085871 Phosphatidylglycerol (dioctadecanoyl, n-C18:0) + 0.0085871 Phosphatidylglycerol (14-methyl-hexadecanoyl, anteiso-C17) + 0.0085871 Phosphatidylglycerol (15-methyl-hexadecanoyl, iso-C17) + 0.17619 L-phenylalanine + 0.0079397 Protoheme + 0.16103 L-proline + Protein biosynthesis + 0.0079397 Putrescine + 0.0079397 Pyridoxal 5-phosphate + 0.0079397 Ubiquinone-8 + 0.0079397 Riboflavin + RNA transcription + 0.21675 L-serine + 0.0079397 Siroheme + 0.0079397 sulfate + 0.0079397 Spermidine + 0.0018061 Stearoyllipoteichoic acid (n=24), linked, unsubstituted + 0.0018061 Stearoyllipoteichoic acid (n=24), linked, N-acetyl-D-glucosamine + 0.0018061 Stearoyllipoteichoic acid (n=24), linked, D-alanine substituted + 0.0018061 Stearoyllipoteichoic acid (n=24), linked, glucose substituted + 0.0018061 minor teichoic acid (acetylgalactosamine glucose phosphate, n=30) + 0.0079397 5,6,7,8-Tetrahydrofolate + 0.0079397 Thiamine diphosphate + 0.18684 L-threonine + 0.054496 L-tryptophan + 0.11104 L-tyrosine + 0.0018061 Undecaprenyl diphosphate + 0.028225 UTP + 0.30772 L-valine + 0.0079397 Zinc => 0.0072242 Peptidoglycan polymer (n-1 subunits) + 41.257 ADP + 0.0079397 apoprotein + Produced biomass + 0.0079397 Cobinamide + 0.0079397 5,6-Dimethylbenzimidazole + 45.354 H2O + 41.2491 phosphate + 0.1849 Diphosphate  (cytosol)

4. Trimethylamine N-oxide reductase (demethylmenaquinol 8), EC 1.6.6.9
   2-Demethylmenaquinol 8 + H+ + Trimethylamine N-oxide => 2-Demethylmenaquinone 8 + H2O + trimethylamine  (cytosol)
   MetaNetX MNXR26771

Genes: SPAR122_RS09940, SPAR122_RS09945, SPAR122_RS09955, SPAR122_RS09960, SPAR122_RS09950